Path2Models BMID000000141356: Nitrogen metabolism
Organism: Zymomonas mobilis subsp. pomaceae (strain ATCC 29192 / JCM 10191 / NBRC 13757 / NCIMB 11200 / NRRL B-4491)
8 reactions and 14 genes.
The model assigns no subsystems; reactions are grouped by the KEGG pathway of their KEGG reaction, so a group may be only a fragment of its pathway. Arrows are two-way because the pipeline did not curate directions.

reaction | equation | compartment | EC | gene rule | PMID
L-Glutamate:ammonia ligase (ADP-forming) | H(+) + L-glutamine zwitterion + ADP + phosphate ⇌ NH4(+) + ATP + L-glutamate | intracellular | 6.3.1.2 | Zymop_0724 | -
L-Glutamate:NADP+ oxidoreductase (transaminating) | H(+) + 2-oxoglutarate + L-glutamine zwitterion + NADPH ⇌ NADP(+) + 2 L-glutamate | intracellular | 1.4.1.13 | Zymop_0177 or Zymop_0178 or Zymop_0855 | -
L-glutamate:NAD+ oxidoreductase (transaminating) | H(+) + NADH(2-) + 2-oxoglutarate + L-glutamine zwitterion ⇌ NAD(+) + 2 L-glutamate | intracellular | 1.4.1.14 | Zymop_0177 or Zymop_0178 or Zymop_0855 | -
L-glutamate:NAD+ oxidoreductase (deaminating) | H2O + NAD(+) + L-glutamate ⇌ H(+) + NADH(2-) + NH4(+) + 2-oxoglutarate | intracellular | 1.4.1.2, 1.4.1.3, 1.4.1.4 | Zymop_0177 or Zymop_0178 or Zymop_0855 | -
L-Glutamate:NADP+ oxidoreductase (deaminating) | H2O + NADP(+) + L-glutamate ⇌ H(+) + NH4(+) + 2-oxoglutarate + NADPH | intracellular | 1.4.1.13, 1.4.1.2, 1.4.1.3, 1.4.1.4 | Zymop_0177 or Zymop_0178 or Zymop_0855 | -
reduced ferredoxin:dinitrogen oxidoreductase (ATP-hydrolysing) | 8 H(+) + 8 reduced ferredoxin + 16 H2O + 16 ATP + dinitrogen ⇌ 2 NH4(+) + 8 oxidized ferredoxin + 16 ADP + 16 phosphate + H2 | intracellular | 1.18.6.1 | Zymop_0962 or Zymop_0963 or Zymop_0964 or Zymop_0965 or Zymop_1298 or Zymop_1309 or Zymop_1310 or Zymop_1311 or Zymop_1269 | -
Reduced flavodoxin:dinitrogen oxidoreductase (ATP-hydrolysing) | H2O + ATP + 6 a reduced flavodoxin + dinitrogen ⇌ 2 NH4(+) + 6 an oxidized flavodoxin + ADP + phosphate | intracellular | 1.19.6.1 | Zymop_1269 or Zymop_0962 or Zymop_0963 or Zymop_0964 or Zymop_0965 or Zymop_1309 or Zymop_1310 or Zymop_1311 or Zymop_1298 | -
carbonate hydro-lyase (carbon-dioxide-forming) | H(+) + bicarbonate ⇌ CO(2) + H2O | intracellular | 1.6.5.4, 4.2.1.1 | Zymop_0163 | -

Genes: Zymop_0177, Zymop_0178, Zymop_0855, Zymop_0724, Zymop_0962, Zymop_0963, Zymop_0964, Zymop_0965, Zymop_1298, Zymop_1309, Zymop_1310, Zymop_1311, Zymop_1269, Zymop_0163